beta-Alanine metabolism in Staphylococcus aureus subsp. aureus ST772-MRSA-V
Subsystem of 1343064.4 (emmamglass/PATHGENN), a genome-scale metabolic model of Staphylococcus aureus subsp. aureus ST772-MRSA-V. It holds 5 reactions and 7 genes.
The model file names no subsystems; reactions are grouped by the subsystem or pathway that their identifiers have in BiGG, VMH, KEGG or MetaCyc, so a group may be only a fragment of its pathway.
The model names genes by KEGG entries, such as sau:SA1924. These are probably homologs, not this organism's own genes.

1. 3-aminopropanal:NAD+ oxidoreductase (rxn31895_c), EC 1.2.1.-, 1.2.1.19, 1.2.1.3
   3-Aminopropanal + H2O + NAD <=> beta-Alanine + NADH + 2 H+  (cytosol)
   Genes: sau:SA1924 or sau:SA0162 or sue:SAOV_2023

2. 3-Aminopropanoate:2-oxoglutarate aminotransferase (rxn28267_c), EC 2.6.1.19, 2.6.1.55
   2-Oxoglutarate + beta-Alanine <=> 3-Oxopropanoate + L-Glutamate  (cytosol)
   Genes: sac:SACOL2620

3. Pantoate:Beta-Alanine Ligase (Amp-Forming) (rxn35352_c), EC 6.3.2.1
   ATP + beta-Alanine + Pantoate => PPi + AMP + 2 H+ + PAN  (cytosol)
   Genes: sar:SAR2676

4. L-Aspartate 1-Carboxy-Lyase (Beta-Alanine-Forming) (rxn00346_c), EC 4.1.1.11, 4.1.1.15
   L-Aspartate + H+ => beta-Alanine + CO2  (cytosol)
   Genes: suz:MS7_2602

5. 3-Hydroxypropionyl-CoA hydro-lyase (rxn32064_c), EC 4.2.1.116, 4.2.1.17
   3-Hydroxypropanoyl-CoA <=> H2O + Acrylyl-CoA  (cytosol)
   Genes: dex:HWD60_13890